YL44 (AGStecher/OMM12-Resource): phosphopantothenate biosynthesis III (archaebacteria)
Organism: Akkermansia muciniphila
4 reactions and 3 genes.

reaction | equation | compartment | EC | gene rule | PMID
2-dehydropantoate formaldehyde-lyase (3-methyl-2-oxobutanoate-forming) | Formaldehyde + 3-Methyl-2-oxobutanoate → 2-Dehydropantoate | cytosol | 2.1.2.11 | QQR32409_1 | -
5,10-Methylenetetrahydrofolate:3-methyl-2-oxobutanoate hydroxymethyltransferase | H2O + 5-10-Methylenetetrahydrofolate + 3-Methyl-2-oxobutanoate ⇌ Tetrahydrofolate + 2-Dehydropantoate | cytosol | 2.1.2.11 | QQR32409_1 | -
(R)-Pantoate:NADP+ 2-oxidoreductase | NADP + Pantoate ⇌ H+ + NADPH + 2-Dehydropantoate | cytosol | 1.1.1.169 | QQR33949_1 | -
(R)-4-phosphopantoate:beta-alanine ligase (AMP-forming) | ATP + beta-Alanine + (2R)-2-hydroxy-3,3-dimethyl-4-(phosphonatooxy)butanoate → PPi + 2 H+ + AMP + 4-phosphopantothenate | cytosol | 6.3.2.36 | QQR32541_1 | -